One subsystem of Path2Models BMID000000140231, a genome-scale metabolic model of Mycoplasma hyopneumoniae (strain 7448): 4 reactions and 2 genes.
The model assigns no subsystems; reactions are grouped by the KEGG pathway of their KEGG reaction, so a group may be only a fragment of its pathway. Arrows are two-way because the pipeline did not curate directions.

- (6R)-5,10-methylenetetrahydrofolate + H2O + glycine <-> L-serine + (6S)-5,6,7,8-tetrahydrofolate in the intracellular. 5,10-Methylenetetrahydrofolate:glycine hydroxymethyltransferase (EC 2.1.2.1), encoded by MHP7448_0224 or MetaCyc_GHZR_238_MONOMER. KEGG R00945.
- D-alanine zwitterion + (6R)-5,10-methylenetetrahydrofolate + H2O <-> 2-methylserine zwitterion + (6S)-5,6,7,8-tetrahydrofolate in the intracellular. 5,10-Methylenetetrahydrofolate:D-alanine 2-hydroxymethyltransferase (EC 2.1.2.7), encoded by MHP7448_0224. KEGG R01225.
- NH4(+) + dihydrolipoylprotein + (6R)-5,10-methylenetetrahydrofolate <-> (6S)-5,6,7,8-tetrahydrofolate + S(8)-aminomethyldihydrolipoylprotein in the intracellular. S-aminomethyldihydrolipoylprotein:(6S)-tetrahydrofolate aminomethyltransferase (ammonia-forming) (EC 2.1.2.10), encoded by MHP7448_0224. KEGG R04125.
- (6R)-5,10-methylenetetrahydrofolate + dUMP <-> dTMP + dihydrofolate(2-) in the intracellular. 5,10-Methylenetetrahydrofolate:dUMP C-methyltransferase (EC 2.1.1.45), no gene assigned. KEGG R02101.

Genes: MHP7448_0224, MetaCyc_GHZR_238_MONOMER

Subsystem: One carbon pool by folate